Pathway: Biosynthesis of cofactors - Fusobacterium vincentii 3_1_27
KEGG pathway fnt01240
Organism: Fusobacterium vincentii 3_1_27 (Prokaryotes > Bacteria > Fusobacteriota > Fusobacterium)
Derived from the reference map by orthology, which does not show that the pathway is active here.
Only part of this genome's gene assignments is listed here.
Class: Pathway map

## Cobalamin biosynthesis, anaerobic, uroporphyrinogen III => sirohydrochlorin => cobyrinate a,c-diamide (module M00924, complete in this genome)
1. Uroporphyrinogen III => Precorrin 2. 2 S-Adenosyl-L-methionine + Uroporphyrinogen III <=> 2 S-Adenosyl-L-homocysteine + Precorrin 2 (R03194, EC 2.1.1.107). Catalysed by uroporphyrinogen III methyltransferase / synthase: HMPREF0405_00602.
2. Precorrin 2 => Sirohydrochlorin. Precorrin 2 + NAD+ <=> Sirohydrochlorin + NADH + H+ (R03947, EC 1.3.1.76). Catalysed by precorrin-2 dehydrogenase: HMPREF0405_01176.
3. Sirohydrochlorin => Cobalt-sirohydrochlorin. Sirohydrochlorin + Cobalt ion <=> Cobalt-sirohydrochlorin + 2 H+ (R05807, EC 4.99.1.3). Catalysed by sirohydrochlorin cobaltochelatase: HMPREF0405_00517.
4. Cobalt-sirohydrochlorin => Cobalt-factor III. Cobalt-sirohydrochlorin + S-Adenosyl-L-methionine <=> Cobalt-factor III + S-Adenosyl-L-homocysteine (R05808, EC 2.1.1.151). Catalysed by precorrin-2/cobalt-factor-2 C20-methyltransferase: HMPREF0405_00807.
5. Cobalt-factor III => Cobalt-precorrin 4. S-Adenosyl-L-methionine + Cobalt-factor III + Reduced acceptor <=> S-Adenosyl-L-homocysteine + Cobalt-precorrin 4 + Acceptor (R11580, EC 2.1.1.272). Catalysed by precorrin-3B C17-methyltransferase / cobalt-factor III methyltransferase: HMPREF0405_00817.
6. Cobalt-precorrin 4 => Cobalt-precorrin 5A. Cobalt-precorrin 4 + S-Adenosyl-L-methionine <=> Cobalt-precorrin 5A + S-Adenosyl-L-homocysteine (R05810, EC 2.1.1.271). Catalysed by precorrin-4/cobalt-precorrin-4 C11-methyltransferase: HMPREF0405_00808.
7. Cobalt-precorrin 5A => Cobalt-precorrin 5B. Cobalt-precorrin 5A + H2O <=> Cobalt-precorrin 5B + Acetaldehyde (R07772, EC 3.7.1.12). Catalysed by cobalt-precorrin 5A hydrolase: HMPREF0405_00816.
8. Cobalt-precorrin 5B => Cobalt-precorrin 6. Cobalt-precorrin 5B + S-Adenosyl-L-methionine <=> Cobalt-precorrin 6 + S-Adenosyl-L-homocysteine (R07773, EC 2.1.1.195). Catalysed by cobalt-precorrin-5B (C1)-methyltransferase: HMPREF0405_00801.
9. Cobalt-precorrin 6 => Cobalt-dihydro-precorrin 6. Cobalt-precorrin 6 + NADH + H+ <=> Cobalt-dihydro-precorrin 6 + NAD+ (R05812, EC 1.3.1.106). Catalysed by precorrin-6A/cobalt-precorrin-6A reductase: HMPREF0405_00818.
10. Cobalt-dihydro-precorrin 6 => Cobalt-precorrin 7. Cobalt-dihydro-precorrin 6 + S-Adenosyl-L-methionine <=> Cobalt-precorrin 7 + S-Adenosyl-L-homocysteine + CO2 (R07774, EC 2.1.1.196). Catalysed by cobalt-precorrin-6B (C15)-methyltransferase: HMPREF0405_00804.
11. Cobalt-precorrin 7 => Cobalt-precorrin 8. Cobalt-precorrin 7 + S-Adenosyl-L-methionine <=> Cobalt-precorrin 8 + S-Adenosyl-L-homocysteine (R07775, EC 2.1.1.289). Catalysed by cobalt-precorrin-7 (C5)-methyltransferase: HMPREF0405_00802.
12. Cobalt-precorrin 8 <=> Cobyrinate (R05814, EC 5.4.99.60). Catalysed by precorrin-8X/cobalt-precorrin-8 methylmutase: HMPREF0405_00798.
13. Cobyrinate => Cob(II)yrinate a,c diamide. Cobyrinate + 2 L-Glutamine + 2 ATP + 2 H2O <=> Cob(II)yrinate a,c diamide + 2 L-Glutamate + 2 ADP + 2 Orthophosphate (R05815, EC 6.3.5.11). Catalysed by cobyrinic acid a,c-diamide synthase: HMPREF0405_00796.

## Cobalamin biosynthesis, cobyrinate a,c-diamide => cobalamin (module M00122, complete in this genome)
1. Cob(II)yrinate a,c diamide => Adenosyl cobyrinate a,c diamide. 2 ATP + 2 Cob(II)yrinate a,c diamide + [Reduced NADPH---hemoprotein reductase] <=> 2 Triphosphate + 2 Adenosyl cobyrinate a,c diamide + [Oxidized NADPH---hemoprotein reductase] (R12184, EC 2.5.1.17). Catalysed by cob(I)alamin adenosyltransferase: HMPREF0405_00478; cob(I)alamin adenosyltransferase: HMPREF0405_01806.
2. Adenosyl cobyrinate a,c diamide => Adenosyl cobyrinate hexaamide. Adenosyl cobyrinate a,c diamide + 4 L-Glutamine + 4 ATP + 4 H2O <=> Adenosyl cobyrinate hexaamide + 4 L-Glutamate + 4 Orthophosphate + 4 ADP (R05225, EC 6.3.5.10). Catalysed by adenosylcobyric acid synthase: HMPREF0405_00791, HMPREF0405_01663.
3. Adenosyl cobyrinate hexaamide => Adenosyl cobinamide. ATP + Adenosyl cobyrinate hexaamide + (R)-1-Aminopropan-2-ol <=> ADP + Orthophosphate + Adenosyl cobinamide (R07302, EC 6.3.1.10). Catalysed by adenosylcobinamide-phosphate synthase: HMPREF0405_00793.
4. Adenosyl cobinamide => Adenosyl cobinamide phosphate. Adenosyl cobinamide + ATP <=> Adenosyl cobinamide phosphate + ADP (R05221, EC 2.7.1.156). Catalysed by adenosylcobinamide kinase / adenosylcobinamide-phosphate guanylyltransferase: HMPREF0405_00848. Alternatively: Adenosyl cobinamide + GTP <=> Adenosyl cobinamide phosphate + GDP (R06558, EC 2.7.1.156). Catalysed by adenosylcobinamide kinase / adenosylcobinamide-phosphate guanylyltransferase: HMPREF0405_00848.
* Alternative to steps 3-4: Adenosyl cobyrinate hexaamide => Adenosyl cobinamide phosphate. Adenosyl cobyrinate hexaamide + D-1-Aminopropan-2-ol O-phosphate + ATP <=> Adenosyl cobinamide phosphate + ADP + Orthophosphate (R06529, EC 6.3.1.10). Catalysed by adenosylcobinamide-phosphate synthase: HMPREF0405_00793.
5. Adenosyl cobinamide phosphate => Adenosine-GDP-cobinamide. Adenosyl cobinamide phosphate + GTP <=> Adenosine-GDP-cobinamide + Diphosphate (R05222, EC 2.7.7.62). Catalysed by adenosylcobinamide kinase / adenosylcobinamide-phosphate guanylyltransferase: HMPREF0405_00848.
6. New starting compound: Dimethylbenzimidazole => N1-(5-Phospho-alpha-D-ribosyl)-5,6-dimethylbenzimidazole. Nicotinate D-ribonucleotide + Dimethylbenzimidazole <=> Nicotinate + N1-(5-Phospho-alpha-D-ribosyl)-5,6-dimethylbenzimidazole + H+ (R04148, EC 2.4.2.21). Catalysed by nicotinate-nucleotide--dimethylbenzimidazole phosphoribosyltransferase: HMPREF0405_00851.
7. N1-(5-Phospho-alpha-D-ribosyl)-5,6-dimethylbenzimidazole => alpha-Ribazole. N1-(5-Phospho-alpha-D-ribosyl)-5,6-dimethylbenzimidazole + H2O <=> alpha-Ribazole + Orthophosphate (R04594, EC 3.1.3.73). Catalysed by alpha-ribazole phosphatase: HMPREF0405_00850.
8. Adenosine-GDP-cobinamide + alpha-Ribazole => Cobamide coenzyme. Cobamide coenzyme + GMP <=> Adenosine-GDP-cobinamide + alpha-Ribazole (R05223, EC 2.7.8.26). Catalysed by adenosylcobinamide-GDP ribazoletransferase: HMPREF0405_00849.

## NAD biosynthesis, aspartate => quinolinate => NAD (module M00115, complete in this genome)
1. L-Aspartate => Iminoaspartate. L-Aspartate + Oxygen <=> Iminoaspartate + Hydrogen peroxide (R00481, EC 1.4.3.16). Catalysed by L-aspartate oxidase: HMPREF0405_01605.
2. Iminoaspartate => Quinolinate. Quinolinate + 2 H2O + Orthophosphate <=> Iminoaspartate + Glycerone phosphate (R04292, EC 2.5.1.72). Catalysed by quinolinate synthase: HMPREF0405_01604.
3. Quinolinate => Nicotinate D-ribonucleotide. Nicotinate D-ribonucleotide + Diphosphate + CO2 <=> Quinolinate + 5-Phospho-alpha-D-ribose 1-diphosphate (R03348, EC 2.4.2.19). Catalysed by nicotinate-nucleotide pyrophosphorylase (carboxylating): HMPREF0405_01606.
4. Nicotinate D-ribonucleotide => Deamino-NAD+. ATP + Nicotinate D-ribonucleotide <=> Diphosphate + Deamino-NAD+ (R03005, EC 2.7.7.18). Catalysed by nicotinate-nucleotide adenylyltransferase: HMPREF0405_00660.
5. Deamino-NAD+ => NAD+. ATP + Deamino-NAD+ + Ammonia <=> AMP + Diphosphate + NAD+ (R00189, EC 6.3.1.5). Catalysed by NAD+ synthase: HMPREF0405_00569.

## Coenzyme A biosynthesis, pantothenate => CoA (module M00120, complete in this genome)
1. Pantothenate => D-4'-Phosphopantothenate. ATP + Pantothenate <=> ADP + D-4'-Phosphopantothenate (R03018, EC 2.7.1.33). Catalysed by type III pantothenate kinase: HMPREF0405_01009.
2. D-4'-Phosphopantothenate => (R)-4'-Phosphopantothenoyl-L-cysteine. CTP + D-4'-Phosphopantothenate + L-Cysteine <=> CMP + Diphosphate + (R)-4'-Phosphopantothenoyl-L-cysteine (R04231, EC 6.3.2.5). Catalysed by phosphopantothenoylcysteine decarboxylase / phosphopantothenate---cysteine ligase: HMPREF0405_01062.
3. (R)-4'-Phosphopantothenoyl-L-cysteine => Pantetheine 4'-phosphate. (R)-4'-Phosphopantothenoyl-L-cysteine <=> Pantetheine 4'-phosphate + CO2 (R03269, EC 4.1.1.36). Catalysed by phosphopantothenoylcysteine decarboxylase / phosphopantothenate---cysteine ligase: HMPREF0405_01062.
4. Pantetheine 4'-phosphate => Dephospho-CoA. ATP + Pantetheine 4'-phosphate <=> Diphosphate + Dephospho-CoA (R03035, EC 2.7.7.3). Catalysed by pantetheine-phosphate adenylyltransferase: HMPREF0405_01432.
5. Dephospho-CoA => CoA. ATP + Dephospho-CoA <=> ADP + CoA (R00130, EC 2.7.1.24). Catalysed by dephospho-CoA kinase: HMPREF0405_01762.

## Biotin biosynthesis, pimeloyl-ACP/CoA => biotin (module M00123, complete in this genome)
1. Pimeloyl-[acyl-carrier protein] => 8-Amino-7-oxononanoate. Pimeloyl-[acyl-carrier protein] + L-Alanine <=> 8-Amino-7-oxononanoate + Acyl-carrier protein + CO2 (R10124, EC 2.3.1.47). Catalysed by 8-amino-7-oxononanoate synthase: HMPREF0405_00916.
2. New starting compound: Pimeloyl-CoA => 8-Amino-7-oxononanoate. Pimeloyl-CoA + L-Alanine <=> 8-Amino-7-oxononanoate + CoA + CO2 (R03210, EC 2.3.1.47). Catalysed by 8-amino-7-oxononanoate synthase: HMPREF0405_00916.
3. 8-Amino-7-oxononanoate => 7,8-Diaminononanoate. S-Adenosyl-L-methionine + 8-Amino-7-oxononanoate <=> S-Adenosyl-4-methylthio-2-oxobutanoate + 7,8-Diaminononanoate (R03231, EC 2.6.1.62). Catalysed by adenosylmethionine---8-amino-7-oxononanoate aminotransferase: HMPREF0405_00770.
4. 7,8-Diaminononanoate => Dethiobiotin. ATP + 7,8-Diaminononanoate + CO2 <=> ADP + Orthophosphate + Dethiobiotin (R03182, EC 6.3.3.3). Catalysed by dethiobiotin synthetase: HMPREF0405_00771.
5. Dethiobiotin => Biotin. Dethiobiotin + Sulfur donor + 2 S-Adenosyl-L-methionine + 2 e- + 2 H+ <=> Biotin + 2 L-Methionine + 2 5'-Deoxyadenosine (R01078, EC 2.8.1.6). Catalysed by biotin synthase: HMPREF0405_00772.

## Riboflavin biosynthesis, plants and bacteria, GTP => riboflavin/FMN/FAD (module M00125, partly present)
1. GTP => 2,5-Diamino-6-(5-phospho-D-ribosylamino)pyrimidin-4(3H)-one. GTP + 4 H2O <=> Formate + 2,5-Diamino-6-(5-phospho-D-ribosylamino)pyrimidin-4(3H)-one + 2 Orthophosphate (R00425, EC 3.5.4.25). Catalysed by 3,4-dihydroxy 2-butanone 4-phosphate synthase / GTP cyclohydrolase II: HMPREF0405_00207.
2. 2,5-Diamino-6-(5-phospho-D-ribosylamino)pyrimidin-4(3H)-one => 5-Amino-6-(5'-phosphoribosylamino)uracil. 2,5-Diamino-6-(5-phospho-D-ribosylamino)pyrimidin-4(3H)-one + H2O <=> 5-Amino-6-(5'-phosphoribosylamino)uracil + Ammonia (R03459, EC 3.5.4.26). Catalysed by diaminohydroxyphosphoribosylaminopyrimidine deaminase / 5-amino-6-(5-phosphoribosylamino)uracil reductase: HMPREF0405_00209.
3. 5-Amino-6-(5'-phosphoribosylamino)uracil => 5-Amino-6-(5'-phospho-D-ribitylamino)uracil. 5-Amino-6-(5'-phospho-D-ribitylamino)uracil + NADP+ <=> 5-Amino-6-(5'-phosphoribosylamino)uracil + NADPH + H+ (R03458, EC 1.1.1.193). Catalysed by diaminohydroxyphosphoribosylaminopyrimidine deaminase / 5-amino-6-(5-phosphoribosylamino)uracil reductase: HMPREF0405_00209.
4. 5-Amino-6-(5'-phospho-D-ribitylamino)uracil => 5-Amino-6-(1-D-ribitylamino)uracil. Reaction R07280.
5. New starting compound: D-Ribulose 5-phosphate => L-3,4-Dihydroxybutan-2-one 4-phosphate. D-Ribulose 5-phosphate <=> L-3,4-Dihydroxybutan-2-one 4-phosphate + Formate (R07281, EC 4.1.99.12). Catalysed by 3,4-dihydroxy 2-butanone 4-phosphate synthase / GTP cyclohydrolase II: HMPREF0405_00207.
6. 5-Amino-6-(1-D-ribitylamino)uracil + L-3,4-Dihydroxybutan-2-one 4-phosphate => 6,7-Dimethyl-8-(D-ribityl)lumazine. 5-Amino-6-(1-D-ribitylamino)uracil + L-3,4-Dihydroxybutan-2-one 4-phosphate <=> 6,7-Dimethyl-8-(D-ribityl)lumazine + 2 H2O + Orthophosphate (R04457, EC 2.5.1.78). Catalysed by 6,7-dimethyl-8-ribityllumazine synthase: HMPREF0405_00210.
7. 6,7-Dimethyl-8-(D-ribityl)lumazine => Riboflavin. 2 6,7-Dimethyl-8-(D-ribityl)lumazine <=> Riboflavin + 5-Amino-6-(1-D-ribitylamino)uracil (R00066, EC 2.5.1.9). Catalysed by riboflavin synthase: HMPREF0405_00208.
8. Riboflavin => FMN. ATP + Riboflavin <=> ADP + FMN (R00549, EC 2.7.1.26). Catalysed by riboflavin kinase / FMN adenylyltransferase: HMPREF0405_01066.
9. FMN => FAD. ATP + FMN <=> Diphosphate + FAD (R00161, EC 2.7.7.2). Catalysed by riboflavin kinase / FMN adenylyltransferase: HMPREF0405_01066.

## Pimeloyl-ACP biosynthesis, BioC-BioH pathway, malonyl-ACP => pimeloyl-ACP (module M00572, partly present)
1. Malonyl-[acyl-carrier protein] => Malonyl-[acp] methyl ester. S-Adenosyl-L-methionine + Malonyl-[acyl-carrier protein] <=> S-Adenosyl-L-homocysteine + Malonyl-[acp] methyl ester (R09543, EC 2.1.1.197). Catalysed by malonyl-CoA O-methyltransferase: HMPREF0405_00914.
2. Malonyl-[acp] methyl ester => 3-Ketoglutaryl-[acp] methyl ester. Malonyl-[acp] methyl ester + Malonyl-[acyl-carrier protein] <=> 3-Ketoglutaryl-[acp] methyl ester + CO2 + Acyl-carrier protein (R10115, EC 2.3.1.179). Catalysed by 3-oxoacyl-[acyl-carrier-protein] synthase II: HMPREF0405_01427.
3. 3-Ketoglutaryl-[acp] methyl ester => 3-Hydroxyglutaryl-[acp] methyl ester. 3-Ketoglutaryl-[acp] methyl ester + NADPH + H+ <=> 3-Hydroxyglutaryl-[acp] methyl ester + NADP+ (R10116, EC 1.1.1.100). Catalysed by 3-oxoacyl-[acyl-carrier protein] reductase: HMPREF0405_01216.
4. 3-Hydroxyglutaryl-[acp] methyl ester => Enoylglutaryl-[acp] methyl ester. 3-Hydroxyglutaryl-[acp] methyl ester <=> Enoylglutaryl-[acp] methyl ester + H2O (R10117, EC 4.2.1.59). Catalysed by 3-hydroxyacyl-[acyl-carrier-protein] dehydratase: HMPREF0405_01134.
5. Enoylglutaryl-[acp] methyl ester => Glutaryl-[acp] methyl ester. Reaction R10118.
6. Glutaryl-[acp] methyl ester => 3-Ketopimeloyl-[acp] methyl ester. Glutaryl-[acp] methyl ester + Malonyl-[acyl-carrier protein] <=> 3-Ketopimeloyl-[acp] methyl ester + CO2 + Acyl-carrier protein (R10119, EC 2.3.1.179). Catalysed by 3-oxoacyl-[acyl-carrier-protein] synthase II: HMPREF0405_01427.
7. 3-Ketopimeloyl-[acp] methyl ester => 3-Hydroxypimeloyl-[acp] methyl ester. 3-Ketopimeloyl-[acp] methyl ester + NADPH + H+ <=> 3-Hydroxypimeloyl-[acp] methyl ester + NADP+ (R10120, EC 1.1.1.100). Catalysed by 3-oxoacyl-[acyl-carrier protein] reductase: HMPREF0405_01216.
8. 3-Hydroxypimeloyl-[acp] methyl ester => Enoylpimeloyl-[acp] methyl ester. 3-Hydroxypimeloyl-[acp] methyl ester <=> Enoylpimeloyl-[acp] methyl ester + H2O (R10121, EC 4.2.1.59). Catalysed by 3-hydroxyacyl-[acyl-carrier-protein] dehydratase: HMPREF0405_01134.
9. Enoylpimeloyl-[acp] methyl ester => Pimeloyl-[acyl-carrier protein] methyl ester. Reaction R10122.
10. Pimeloyl-[acyl-carrier protein] methyl ester => Pimeloyl-[acyl-carrier protein]. Pimeloyl-[acyl-carrier protein] methyl ester + H2O <=> Pimeloyl-[acyl-carrier protein] + Methanol (R09725, EC 3.1.1.85). Catalysed by pimeloyl-[acyl-carrier protein] methyl ester esterase: HMPREF0405_00915.

## Siroheme biosynthesis, glutamyl-tRNA => siroheme (module M00846, partly present)
1. L-Glutamyl-tRNA(Glu) => (S)-4-Amino-5-oxopentanoate. L-Glutamyl-tRNA(Glu) + NADPH + H+ <=> (S)-4-Amino-5-oxopentanoate + tRNA(Glu) + NADP+ (R04109, EC 1.2.1.70). Catalysed by glutamyl-tRNA reductase: HMPREF0405_00604.
2. (S)-4-Amino-5-oxopentanoate => 5-Aminolevulinate. 5-Aminolevulinate <=> (S)-4-Amino-5-oxopentanoate (R02272, EC 5.4.3.8). Catalysed by glutamate-1-semialdehyde 2,1-aminomutase: HMPREF0405_01175.
3. 5-Aminolevulinate => Porphobilinogen. 2 5-Aminolevulinate <=> Porphobilinogen + 2 H2O (R00036, EC 4.2.1.24). Catalysed by porphobilinogen synthase: HMPREF0405_01246.
4. Porphobilinogen => Hydroxymethylbilane. 4 Porphobilinogen + H2O <=> Hydroxymethylbilane + 4 Ammonia (R00084, EC 2.5.1.61). Catalysed by hydroxymethylbilane synthase: HMPREF0405_00603.
5. Hydroxymethylbilane => Uroporphyrinogen III. Hydroxymethylbilane <=> Uroporphyrinogen III + H2O (R03165, EC 4.2.1.75). Catalysed by uroporphyrinogen III methyltransferase / synthase: HMPREF0405_00602.
6. Uroporphyrinogen III => Precorrin 2. Reaction R03194 (HMPREF0405_00602), as in step 1 of module M00924.
7. Precorrin 2 => Sirohydrochlorin. Reaction R03947 (HMPREF0405_01176), as in step 2 of module M00924.
8. Sirohydrochlorin => Siroheme. Reaction R02864.

## Cobalamin biosynthesis, aerobic, uroporphyrinogen III => precorrin 2 => cobyrinate a,c-diamide (module M00925, partly present)
1. Uroporphyrinogen III => Precorrin 2. Reaction R03194 (HMPREF0405_00602), as in step 1 of module M00924.
2. Precorrin 2 => Precorrin 3A. S-Adenosyl-L-methionine + Precorrin 2 <=> S-Adenosyl-L-homocysteine + Precorrin 3A + H+ (R03948, EC 2.1.1.130). Catalysed by precorrin-2/cobalt-factor-2 C20-methyltransferase: HMPREF0405_00807.
3. Precorrin 3A => Precorrin 3B. Reaction R05217.
4. Precorrin 3B => Precorrin 4. S-Adenosyl-L-methionine + Precorrin 3B <=> S-Adenosyl-L-homocysteine + Precorrin 4 (R05180, EC 2.1.1.131). Catalysed by precorrin-3B C17-methyltransferase / cobalt-factor III methyltransferase: HMPREF0405_00817.
5. Precorrin 4 => Precorrin 5. S-Adenosyl-L-methionine + Precorrin 4 <=> S-Adenosyl-L-homocysteine + Precorrin 5 (R05181, EC 2.1.1.133). Catalysed by precorrin-4/cobalt-precorrin-4 C11-methyltransferase: HMPREF0405_00808.
6. Precorrin 5 => Precorrin 6X. Reaction R05219.
7. Precorrin 6X => Precorrin 6Y. Precorrin 6Y + NADP+ <=> Precorrin 6X + NADPH + H+ (R05150, EC 1.3.1.54). Catalysed by precorrin-6A/cobalt-precorrin-6A reductase: HMPREF0405_00818.
8. Precorrin 6Y => Precorrin 8X. Reaction R05149.
9. Precorrin 8X <=> Hydrogenobyrinate (R05177, EC 5.4.99.61). Catalysed by precorrin-8X/cobalt-precorrin-8 methylmutase: HMPREF0405_00798.
10. Hydrogenobyrinate => Hydrogenobyrinate a,c diamide. Hydrogenobyrinate + 2 L-Glutamine + 2 ATP + 2 H2O <=> Hydrogenobyrinate a,c diamide + 2 Orthophosphate + 2 L-Glutamate + 2 ADP (R05224, EC 6.3.5.9). Catalysed by cobyrinic acid a,c-diamide synthase: HMPREF0405_00796.
11. Hydrogenobyrinate a,c diamide => Cob(II)yrinate a,c diamide. Reaction R05227.

## Thiamine biosynthesis, prokaryotes, AIR (+ DXP/tyrosine) => TMP/TPP (module M00127, partly present)
1. Sulfur-carrier protein => Adenylyl-[sulfur-carrier protein]. Sulfur-carrier protein + ATP <=> Adenylyl-[sulfur-carrier protein] + Diphosphate (R07459, EC 2.7.7.73). Catalysed by sulfur carrier protein ThiS adenylyltransferase: HMPREF0405_00058.
2. Adenylyl-[sulfur-carrier protein] => Thiocarboxy-[sulfur-carrier protein]. Reaction R07461.
3. New starting compound: L-Tyrosine => Iminoglycine. L-Tyrosine + S-Adenosyl-L-methionine + Reduced acceptor <=> Iminoglycine + 4-Cresol + 5'-Deoxyadenosine + L-Methionine + Acceptor (R10246, EC 4.1.99.19). Catalysed by 2-iminoacetate synthase: HMPREF0405_00060.
4. 1-Deoxy-D-xylulose 5-phosphate + Iminoglycine + Thiocarboxy-[sulfur-carrier protein] => 2-[(2R,5Z)-2-Carboxy-4-methylthiazol-5(2H)-ylidene]ethyl phosphate. 1-Deoxy-D-xylulose 5-phosphate + Iminoglycine + Thiocarboxy-[sulfur-carrier protein] <=> 2-[(2R,5Z)-2-Carboxy-4-methylthiazol-5(2H)-ylidene]ethyl phosphate + Sulfur-carrier protein + 2 H2O (R10247, EC 2.8.1.10). Catalysed by thiazole synthase: HMPREF0405_00059.
5. 2-[(2R,5Z)-2-Carboxy-4-methylthiazol-5(2H)-ylidene]ethyl phosphate => 2-(2-Carboxy-4-methylthiazol-5-yl)ethyl phosphate. Reaction R09977.
6. New starting compound: Aminoimidazole ribotide => 4-Amino-2-methyl-5-(phosphooxymethyl)pyrimidine. Aminoimidazole ribotide + S-Adenosyl-L-methionine <=> 4-Amino-2-methyl-5-(phosphooxymethyl)pyrimidine + 5'-Deoxyadenosine + L-Methionine + Formate + CO (R03472, EC 4.1.99.17). Catalysed by phosphomethylpyrimidine synthase: HMPREF0405_00056.
7. 4-Amino-2-methyl-5-(phosphooxymethyl)pyrimidine => 4-Amino-5-hydroxymethyl-2-methylpyrimidine diphosphate. ATP + 4-Amino-2-methyl-5-(phosphooxymethyl)pyrimidine <=> ADP + 4-Amino-5-hydroxymethyl-2-methylpyrimidine diphosphate (R04509, EC 2.7.4.7). Catalysed by hydroxymethylpyrimidine/phosphomethylpyrimidine kinase: HMPREF0405_00054.
8. 4-Amino-5-hydroxymethyl-2-methylpyrimidine diphosphate + 2-(2-Carboxy-4-methylthiazol-5-yl)ethyl phosphate => Thiamin monophosphate. 4-Amino-5-hydroxymethyl-2-methylpyrimidine diphosphate + 2-(2-Carboxy-4-methylthiazol-5-yl)ethyl phosphate <=> Thiamin monophosphate + Diphosphate + CO2 (R10712, EC 2.5.1.3). Catalysed by thiamine-phosphate pyrophosphorylase: HMPREF0405_00055, HMPREF0405_00061.
9. Thiamin monophosphate => Thiamin diphosphate. Reaction R00617.

## De novo pyrimidine biosynthesis, glutamine (+ PRPP) => UMP (module M00051, partly present)
1. L-Glutamine => Carbamoyl phosphate. 2 ATP + L-Glutamine + HCO3- + H2O <=> 2 ADP + Orthophosphate + L-Glutamate + Carbamoyl phosphate (R00575, EC 6.3.5.5). Catalysed by carbamoyl-phosphate synthase large subunit: HMPREF0405_01861; carbamoyl-phosphate synthase small subunit: HMPREF0405_01862.
2. Carbamoyl phosphate => N-Carbamoyl-L-aspartate. Carbamoyl phosphate + L-Aspartate <=> Orthophosphate + N-Carbamoyl-L-aspartate (R01397, EC 2.1.3.2). Catalysed by aspartate carbamoyltransferase catalytic subunit: HMPREF0405_01864.
3. N-Carbamoyl-L-aspartate => (S)-Dihydroorotate. (S)-Dihydroorotate + H2O <=> N-Carbamoyl-L-aspartate (R01993, EC 3.5.2.3). Catalysed by dihydroorotase: HMPREF0405_01863.
4. (S)-Dihydroorotate => Orotate. (S)-Dihydroorotate + NAD+ <=> Orotate + H+ + NADH (R01869, EC 1.3.1.14). Catalysed by dihydroorotate dehydrogenase (NAD+) catalytic subunit: HMPREF0405_01859.
5. Orotate + 5-Phospho-alpha-D-ribose 1-diphosphate => Orotidine 5'-phosphate. Orotidine 5'-phosphate + Diphosphate <=> Orotate + 5-Phospho-alpha-D-ribose 1-diphosphate (R01870, EC 2.4.2.10). Catalysed by orotate phosphoribosyltransferase: HMPREF0405_01857.
6. Orotidine 5'-phosphate => UMP. Orotidine 5'-phosphate <=> UMP + CO2 (R00965, EC 4.1.1.23). Catalysed by orotidine-5'-phosphate decarboxylase: HMPREF0405_01858.

## Adenine ribonucleotide biosynthesis, IMP => ADP,ATP (module M00049, partly present)
1. IMP => N6-(1,2-Dicarboxyethyl)-AMP. GTP + IMP + L-Aspartate <=> GDP + Orthophosphate + N6-(1,2-Dicarboxyethyl)-AMP (R01135, EC 6.3.4.4). Catalysed by adenylosuccinate synthase: HMPREF0405_01682.
2. N6-(1,2-Dicarboxyethyl)-AMP => AMP. N6-(1,2-Dicarboxyethyl)-AMP <=> Fumarate + AMP (R01083, EC 4.3.2.2). Catalysed by adenylosuccinate lyase: HMPREF0405_00411.
3. AMP => ADP. ATP + AMP <=> 2 ADP (R00127, EC 2.7.4.3). Catalysed by adenylate kinase: HMPREF0405_00482.
4. ADP => ATP. Reaction R00331.

## C1-unit interconversion, prokaryotes (module M00140, partly present)
1. Tetrahydrofolate => 5,10-Methylenetetrahydrofolate. Reaction R00945.
2. 5,10-Methylenetetrahydrofolate <=> 5,10-Methenyltetrahydrofolate. 5,10-Methylenetetrahydrofolate + NADP+ <=> 5,10-Methenyltetrahydrofolate + NADPH (R01220, EC 1.5.1.5). Catalysed by methylenetetrahydrofolate dehydrogenase (NADP+) / methenyltetrahydrofolate cyclohydrolase: HMPREF0405_00225.
3. 5,10-Methenyltetrahydrofolate <=> 10-Formyltetrahydrofolate. 5,10-Methenyltetrahydrofolate + H2O <=> 10-Formyltetrahydrofolate + H+ (R01655, EC 3.5.4.9). Catalysed by methylenetetrahydrofolate dehydrogenase (NADP+) / methenyltetrahydrofolate cyclohydrolase: HMPREF0405_00225; methenyltetrahydrofolate cyclohydrolase: HMPREF0405_01032.
4. 10-Formyltetrahydrofolate => Tetrahydrofolate. Tetrahydrofolate + Formate + ATP <=> ADP + Orthophosphate + 10-Formyltetrahydrofolate (R00943, EC 6.3.4.3). Catalysed by formate--tetrahydrofolate ligase: HMPREF0405_01554.

## Further reactions
* L-Glutamate => L-Glutamyl-tRNA(Glu). tRNA(Glu) + L-Glutamate + ATP <=> L-Glutamyl-tRNA(Glu) + Diphosphate + AMP (R05578, EC 6.1.1.17). Catalysed by glutamyl-tRNA synthetase: HMPREF0405_01877.
* 1,4-Dihydroxy-2-naphthoate + all-trans-Polyprenyl diphosphate => Demethylmenaquinol. all-trans-Polyprenyl diphosphate + 1,4-Dihydroxy-2-naphthoate <=> Demethylmenaquinol + Diphosphate + CO2 (R10757, EC 2.5.1.74). Catalysed by 1,4-dihydroxy-2-naphthoate polyprenyltransferase: HMPREF0405_00174.
* Demethylmenaquinol => Menaquinol. Demethylmenaquinol + S-Adenosyl-L-methionine <=> Menaquinol + S-Adenosyl-L-homocysteine (R09736, EC 2.1.1.163). Catalysed by demethylmenaquinone methyltransferase / 2-methoxy-6-polyprenyl-1,4-benzoquinol methylase: HMPREF0405_00173.
* 2-Methoxy-6-all-trans-polyprenyl-1,4-benzoquinol => 5-Methoxy-2-methyl-3-(all-trans-polyprenyl)benzene-1,4-diol. S-Adenosyl-L-methionine + 2-Methoxy-6-all-trans-polyprenyl-1,4-benzoquinol <=> S-Adenosyl-L-homocysteine + 5-Methoxy-2-methyl-3-(all-trans-polyprenyl)benzene-1,4-diol (R09737, EC 2.1.1.201). Catalysed by demethylmenaquinone methyltransferase / 2-methoxy-6-polyprenyl-1,4-benzoquinol methylase: HMPREF0405_00173.
* 7,8-Dihydroneopterin => 6-(Hydroxymethyl)-7,8-dihydropterin. 7,8-Dihydroneopterin <=> Glycolaldehyde + 6-(Hydroxymethyl)-7,8-dihydropterin (R03504, EC 4.1.2.25). Catalysed by dihydroneopterin aldolase / 2-amino-4-hydroxy-6-hydroxymethyldihydropteridine diphosphokinase: HMPREF0405_01543.
* 6-(Hydroxymethyl)-7,8-dihydropterin => Dihydropteroate. 6-(Hydroxymethyl)-7,8-dihydropterin + 4-Aminobenzoate <=> Dihydropteroate + H2O (R03066, EC 2.5.1.15). Catalysed by dihydropteroate synthase: HMPREF0405_01542.
* 6-Hydroxymethyl-7,8-dihydropterin diphosphate => Dihydropteroate. 6-Hydroxymethyl-7,8-dihydropterin diphosphate + 4-Aminobenzoate <=> Diphosphate + Dihydropteroate (R03067, EC 2.5.1.15). Catalysed by dihydropteroate synthase: HMPREF0405_01542.
* Dihydropteroate => Dihydrofolate. ATP + Dihydropteroate + L-Glutamate <=> ADP + Orthophosphate + Dihydrofolate (R02237, EC 6.3.2.12, 6.3.2.17). Catalysed by dihydrofolate synthase / folylpolyglutamate synthase: HMPREF0405_00760.
* Dihydrofolate <=> Tetrahydrofolate. Tetrahydrofolate + NAD+ <=> Dihydrofolate + NADH + H+ (R00936, EC 1.5.1.3). Catalysed by dihydrofolate reductase: HMPREF0405_01514.
* Dihydrofolate <=> Tetrahydrofolate. Tetrahydrofolate + NADP+ <=> Dihydrofolate + NADPH + H+ (R00939, EC 1.5.1.3). Catalysed by dihydrofolate reductase: HMPREF0405_01514.
* D-Glucose 1-phosphate => UDP-glucose. UTP + D-Glucose 1-phosphate <=> Diphosphate + UDP-glucose (R00289, EC 2.7.7.9). Catalysed by UTP--glucose-1-phosphate uridylyltransferase: HMPREF0405_00514.
* Thiamine => Thiamin diphosphate. ATP + Thiamine <=> AMP + Thiamin diphosphate (R00619, EC 2.7.6.2). Catalysed by thiamine pyrophosphokinase: HMPREF0405_00882.
* 3-Aminopropanal => beta-Alanine. 3-Aminopropanal + NAD+ + H2O <=> beta-Alanine + NADH + H+ (R00904, EC 1.2.1.3). Catalysed by aldehyde dehydrogenase (NAD+): HMPREF0405_01251.
* 8-Amino-7-(carboxyamino)nonanoate => Dethiobiotin. 8-Amino-7-(carboxyamino)nonanoate + ATP <=> Dethiobiotin + ADP + Orthophosphate (R12934, EC 6.3.3.3). Catalysed by dethiobiotin synthetase: HMPREF0405_00771.
* UMP <=> UDP. ATP + UMP <=> ADP + UDP (R00158, EC 2.7.4.22). Catalysed by uridylate kinase: HMPREF0405_01700.
* D-Ribose 5-phosphate + D-Glyceraldehyde 3-phosphate + L-Glutamine => Pyridoxal phosphate. D-Ribose 5-phosphate + D-Glyceraldehyde 3-phosphate + L-Glutamine <=> Pyridoxal phosphate + L-Glutamate + 3 H2O + Orthophosphate (R10089, EC 4.3.3.6). Catalysed by pyridoxal 5'-phosphate synthase pdxS subunit: HMPREF0405_00261.
* Chorismate => 4-Amino-4-deoxychorismate. Chorismate + L-Glutamine <=> 4-Amino-4-deoxychorismate + L-Glutamate (R01716, EC 2.6.1.85). Catalysed by para-aminobenzoate synthetase component II: HMPREF0405_00072; para-aminobenzoate synthetase component I: HMPREF0405_00073.
* 4-Amino-4-deoxychorismate => 4-Aminobenzoate. 4-Amino-4-deoxychorismate <=> 4-Aminobenzoate + Pyruvate (R05553, EC 4.1.3.38). Catalysed by 4-amino-4-deoxychorismate lyase: HMPREF0405_00074.
* GTP => 7,8-Dihydroneopterin 3'-triphosphate. GTP + H2O <=> 7,8-Dihydroneopterin 3'-triphosphate + Formate (R00424, EC 3.5.4.16). Catalysed by GTP cyclohydrolase IA: HMPREF0405_01544; GTP cyclohydrolase I: HMPREF0405_00466.
* 4-Methyl-5-(2-phosphooxyethyl)thiazole + 4-Amino-5-hydroxymethyl-2-methylpyrimidine diphosphate => Thiamin monophosphate. 4-Amino-5-hydroxymethyl-2-methylpyrimidine diphosphate + 4-Methyl-5-(2-phosphooxyethyl)thiazole <=> Diphosphate + Thiamin monophosphate (R03223, EC 2.5.1.3). Catalysed by thiamine-phosphate pyrophosphorylase: HMPREF0405_00055, HMPREF0405_00061.
* NAD+ => NADP+. ATP + NAD+ <=> ADP + NADP+ (R00104, EC 2.7.1.23). Catalysed by NAD+ kinase: HMPREF0405_00304.
* Dihydrofolate <=> Folate. Dihydrofolate + NAD+ <=> Folate + NADH + H+ (R02235, EC 1.5.1.3). Catalysed by dihydrofolate reductase: HMPREF0405_01514.
* Folate => Tetrahydrofolate. Tetrahydrofolate + 2 NAD+ <=> Folate + 2 NADH + 2 H+ (R00937, EC 1.5.1.3). Catalysed by dihydrofolate reductase: HMPREF0405_01514.
* Tetrahydrofolate <=> THF-L-glutamate. ATP + Tetrahydrofolate + L-Glutamate <=> ADP + Orthophosphate + THF-L-glutamate (R00942, EC 6.3.2.17). Catalysed by dihydrofolate synthase / folylpolyglutamate synthase: HMPREF0405_00760.
* Folate => Tetrahydrofolate. Tetrahydrofolate + 2 NADP+ <=> Folate + 2 NADPH + 2 H+ (R00940, EC 1.5.1.3). Catalysed by dihydrofolate reductase: HMPREF0405_01514.
* Dihydrofolate <=> Folate. Dihydrofolate + NADP+ <=> Folate + NADPH + H+ (R02236, EC 1.5.1.3). Catalysed by dihydrofolate reductase: HMPREF0405_01514.
* 4-Amino-5-hydroxymethyl-2-methylpyrimidine => 4-Amino-2-methyl-5-(phosphooxymethyl)pyrimidine. ATP + 4-Amino-5-hydroxymethyl-2-methylpyrimidine <=> ADP + 4-Amino-2-methyl-5-(phosphooxymethyl)pyrimidine (R03471, EC 2.7.1.49). Catalysed by hydroxymethylpyrimidine/phosphomethylpyrimidine kinase: HMPREF0405_00054.
* L-Methionine => S-Adenosyl-L-methionine. Orthophosphate + Diphosphate + S-Adenosyl-L-methionine <=> ATP + L-Methionine + H2O (R00177, EC 2.5.1.6). Catalysed by S-adenosylmethionine synthetase: HMPREF0405_00397, HMPREF0405_01277.
* Nicotinate => Nicotinate D-ribonucleotide. Nicotinate D-ribonucleotide + Diphosphate + ADP + Orthophosphate <=> Nicotinate + 5-Phospho-alpha-D-ribose 1-diphosphate + ATP + H2O + H+ (R01724, EC 6.3.4.21). Catalysed by nicotinate phosphoribosyltransferase: HMPREF0405_00392.
* Cob(I)alamin => Cobamide coenzyme. ATP + Cob(I)alamin <=> Triphosphate + Cobamide coenzyme (R01492, EC 2.5.1.154, 2.5.1.17). Catalysed by cob(I)alamin adenosyltransferase: HMPREF0405_00478; ethanolamine utilization cobalamin adenosyltransferase: HMPREF0405_01530; cob(I)alamin adenosyltransferase: HMPREF0405_01806.
* L-Cysteine => [Enzyme]-S-sulfanylcysteine. [Enzyme]-cysteine + L-Cysteine <=> [Enzyme]-S-sulfanylcysteine + L-Alanine (R07460, EC 2.8.1.7). Catalysed by cysteine desulfurase: HMPREF0405_01655.
* 7,8-Dihydrobiopterin => Tetrahydrobiopterin. Tetrahydrobiopterin + NADP+ <=> 7,8-Dihydrobiopterin + NADPH + H+ (R11765, EC 1.5.1.3). Catalysed by dihydrofolate reductase: HMPREF0405_01514.
* THF-polyglutamate <=> THF-polyglutamate. ATP + THF-polyglutamate(n) + L-Glutamate <=> ADP + Orthophosphate + THF-polyglutamate(n+1) (R04241, EC 6.3.2.17). Catalysed by dihydrofolate synthase / folylpolyglutamate synthase: HMPREF0405_00760.

## Modules complete in this genome
* NAD biosynthesis, aspartate => quinolinate => NAD (M00115)
* Coenzyme A biosynthesis, pantothenate => CoA (M00120)
* Cobalamin biosynthesis, cobyrinate a,c-diamide => cobalamin (M00122)
* Biotin biosynthesis, pimeloyl-ACP/CoA => biotin (M00123)
* Cobalamin biosynthesis, anaerobic, uroporphyrinogen III => sirohydrochlorin => cobyrinate a,c-diamide (M00924)
